MAG1 (Sahak212/metabolic_models): Escherichia coli serotype O:1B/Salmonella enterica serotype O:42 O antigen biosynthesis
Organism: an organism or community that the file does not name
3 reactions and 4 genes.

reaction | equation | compartment | EC | gene rule | PMID
rxn00292_c0: UDP-N-acetyl-D-glucosamine 2-epimerase | H2O + UDP-N-acetylglucosamine → UDP + N-Acetyl-D-mannosamine | cytosol | 5.1.3.14 | gnl_Prokka_MAG1_2_1430757_1429705 or gnl_Prokka_MAG1_2_1106401_1105343 or gnl_Prokka_MAG1_2_1797012_1798058 or gnl_Prokka_MAG1_2_2156732_2157769 | -
rxn00297_c0: UDP-N-acetyl-D-glucosamine 2-epimerase | UDP-N-acetylglucosamine ⇌ UDP-N-acetyl-D-mannosamine | cytosol | 5.1.3.14 | gnl_Prokka_MAG1_2_1430757_1429705 or gnl_Prokka_MAG1_2_1106401_1105343 or gnl_Prokka_MAG1_2_1797012_1798058 or gnl_Prokka_MAG1_2_2156732_2157769 | -
rxn01953_c0: N-acetyl-D-mannosamine N-acetylmannosaminohydrolase | H2O + UDP-N-acetyl-D-mannosamine → UDP + N-Acetyl-D-mannosamine | cytosol | 5.1.3.14 | gnl_Prokka_MAG1_2_1430757_1429705 or gnl_Prokka_MAG1_2_1106401_1105343 or gnl_Prokka_MAG1_2_1797012_1798058 or gnl_Prokka_MAG1_2_2156732_2157769 | -